Acarbose and validamycin biosynthesis - Rhodopseudomonas palustris BisB5
KEGG pathway rpd00525
Organism: Rhodopseudomonas palustris BisB5 (Prokaryotes > Bacteria > Alphaproteobacteria > Rhodopseudomonas)
Derived from the reference map by orthology, which does not show that the pathway is active here.
Class: Metabolism > Biosynthesis of other secondary metabolites

Reactions
  D-Glucose 1-phosphate => dTDP-glucose. dTTP + D-Glucose 1-phosphate <=> Diphosphate + dTDP-glucose (R02328, EC 2.7.7.24). Catalysed by glucose-1-phosphate thymidylyltransferase: RPD_1574.
  dTDP-glucose => dTDP-4-oxo-6-deoxy-D-glucose. dTDP-glucose <=> dTDP-4-oxo-6-deoxy-D-glucose + H2O (R06513, EC 4.2.1.46). Catalysed by dTDP-glucose 4,6-dehydratase: RPD_1571.
